# Propanoate metabolism - Lactiplantibacillus plantarum B21
KEGG pathway lpb00640
Organism: Lactiplantibacillus plantarum B21 (Prokaryotes > Bacteria > Bacilli > Lactiplantibacillus)
Derived from the reference map by orthology, which does not show that the pathway is active here.
Class: Metabolism > Carbohydrate metabolism

Reactions:
Propanoyl phosphate <=> Propanoyl-CoA. Propanoyl-CoA + Orthophosphate <=> Propanoyl phosphate + CoA (R00921, EC 2.3.1.8). Catalysed by phosphate acetyltransferase: SH83_03260.
2-Oxobutanoate <=> Propanoyl-CoA. 2-Oxobutanoate + CoA <=> Propanoyl-CoA + Formate (R06987, EC 2.3.1.54). Catalysed by formate C-acetyltransferase: SH83_13800.
Enzyme N6-(dihydrolipoyl)lysine => Enzyme N6-(lipoyl)lysine. Enzyme N6-(dihydrolipoyl)lysine + NAD+ <=> Enzyme N6-(lipoyl)lysine + NADH + H+ (R07618, EC 1.8.1.4). Catalysed by dihydrolipoyl dehydrogenase: SH83_09120.
Propanoate <=> Propanoyl phosphate. ATP + Propanoate <=> ADP + Propanoyl phosphate (R01353, EC 2.7.2.1). Catalysed by acetate kinase: SH83_00895, SH83_01335, SH83_09635.
Acetyl-CoA => Malonyl-CoA. ATP + Acetyl-CoA + HCO3- <=> ADP + Orthophosphate + Malonyl-CoA (R00742, EC 6.4.1.2). Catalysed by acetyl-CoA carboxylase, biotin carboxylase subunit: SH83_02575, SH83_06970; acetyl-CoA carboxylase carboxyl transferase subunit alpha: SH83_02585, SH83_06980; acetyl-CoA carboxylase carboxyl transferase subunit beta: SH83_02580, SH83_06975; acetyl-CoA carboxylase biotin carboxyl carrier protein: SH83_01595, SH83_02570, SH83_06960.
2-Hydroxybutanoic acid <=> 2-Oxobutanoate. 2-Hydroxybutanoic acid + NAD+ <=> 2-Oxobutanoate + NADH + H+ (R01000, EC 1.1.1.27). Catalysed by L-lactate dehydrogenase: SH83_01545, SH83_02260, SH83_04550, SH83_05175, SH83_10070.
Propanal => Propane-1-ol. Propane-1-ol + NAD+ <=> Propanal + NADH + H+ (R02377, EC 1.1.1.202). Catalysed by 1,3-propanediol dehydrogenase: SH83_12770.
